Photobacterium profundum SS9 SEED model (ModelSEED/ProjectNotebooks): KDO2-Lipid A biosynthesis
Organism: Photobacterium profundum SS9
14 reactions and 14 genes.

1. (R)-3-Hydroxytetradecanoly-[acyl-carrier-protein]:UDP-N-acetyl- (rxn06729), EC 2.3.1.129
   UDP-N-acetylglucosamine + HMA → UDP-3-O-(beta-hydroxymyristoyl)-N-acetylglucosamine + ACP  (cytosol)
   Genes: peg.5190

2. UDP-3-O-acetylglucosamine deacetylase (rxn03146), EC 3.5.1.-
   H2O + UDP-3-O-(beta-hydroxymyristoyl)-N-acetylglucosamine ⇌ Acetate + UDP-3-O-(beta-hydroxymyristoyl)-D-glucosamine  (cytosol)
   Genes: peg.5427

3. UDP-3-O-(3-hydroxymyristoyl)glucosamine acyltransferase (rxn06723), EC 2.3.1.-
   UDP-3-O-(beta-hydroxymyristoyl)-D-glucosamine + HMA → H+ + UDP-2,3-bis(3-hydroxytetradecanoyl)glucosamine + ACP  (cytosol)
   Genes: peg.5192

4. UDP-2,3-bis(3-hydroxytetradecanoyl)-beta-D-glucosamine:2,3-bis-(3- (rxn03159), EC 2.4.1.182
   UDP-2,3-bis(3-hydroxytetradecanoyl)glucosamine + Lipid X ⇌ UDP + Lipid A disaccharide  (cytosol)
   Genes: peg.5189

5. ATP:2,3,2',3'-tetrakis(3-hydroxytetradecanoyl)-D-glucosaminyl-beta- (rxn03181), EC 2.7.1.130
   ATP + Lipid A disaccharide ⇌ ADP + Lipid IV(A)  (cytosol)
   Genes: peg.4653

6. 3-deoxy-D-manno-octulosonic acid transferase (rxn03182), EC 2.-.-.-
   CMP-KDO + Lipid IV(A) ⇌ CMP + KDO-lipid IV(A)  (cytosol)
   Genes: peg.2433

7. 3-deoxy-D-manno-octulosonic acid transferase (rxn03439), EC 2.-.-.-
   CMP-KDO + KDO-lipid IV(A) ⇌ CMP + kdo2-lipid iva  (cytosol)
   Genes: peg.2433

8. Endotoxin Synthesis (lauroyl transferase) (rxn06865), EC 2.3.1.-
   kdo2-lipid iva + Dodecanoyl-ACP → Lauroyl-KDO2-lipid IV(A) + ACP  (cytosol)
   Genes: (peg.2119) or (peg.4295)

9. Endotoxin Synthesis (myristoyl transferase) (rxn06848), EC 2.3.1.-
   Lauroyl-KDO2-lipid IV(A) + Myristoyl-ACP → kdo2-lipid a + ACP  (cytosol)
   Genes: peg.2442

10. UDP-2,3-bis(3-hydroxytetradecanoyl)glucosamine diphosphatase (rxn03130), EC 3.6.1.-
   H2O + UDP-2,3-bis(3-hydroxytetradecanoyl)glucosamine → UMP + Lipid X  (cytosol)
   Genes: peg.3335

11. 2-Dehydro-3-deoxy-D-octonate-8-phosphate (rxn02331), EC 2.5.1.55
   H2O + Phosphoenolpyruvate + D-Arabinose5-phosphate → Phosphate + H+ + 3-Deoxy-D-manno-octulosonate8-phosphate  (cytosol)
   Genes: peg.5106

12. 3-Deoxy-D-manno-octulosonate-8-phosphate 8-phosphohydrolase (rxn02404), EC 3.1.3.45
   H2O + 3-Deoxy-D-manno-octulosonate8-phosphate → Phosphate + H+ + KDO  (cytosol)
   Genes: peg.5465

13. CTP:3-deoxy-D-manno-octulosonate cytidylyltransferase (rxn02405), EC 2.7.7.38
   CTP + KDO → PPi + CMP-KDO  (cytosol)
   Genes: peg.4651

14. D-Arabinose-5-phosphate ketol-isomerase (rxn01117), EC 5.3.1.13
   D-Arabinose5-phosphate ⇌ D-Ribulose5-phosphate  (cytosol)
   Genes: peg.5464

Genes: peg.5190, peg.5106, peg.2433, peg.5465, peg.2442, peg.5427, peg.5189, peg.3335, peg.2119, peg.4295, peg.4653, peg.4651, peg.5464, peg.5192